AGORA2 Lactobacillus crispatus FB049 03: CoA synthesis
Organism: Lactobacillus crispatus FB049 03
8 reactions and 8 genes.
Reactions are grouped by the subsystem they have in other AGORA2 strains.

- apoprotein + Coenzyme A -> acyl carrier protein + proton + adenosine 3,5-bismonophosphate(4-) in the cytoplasm. acyl-carrier protein synthase (EC 2.7.8.7), encoded by HMPREF9250_RS09665. MetaNetX MNXR81542.
- ATP + (R)-Pantothenate -> D-4-Phosphopantothenate + ADP + proton in the cytoplasm. Pantothenate Kinase (EC 2.7.1.33), encoded by 883094.3.1580_7.peg or 883094.3.1814_7.peg. Rhea 16376; KEGG R03018; MetaNetX MNXR103050.
- D-4-Phosphopantothenate + ATP + L-cysteine -> N-((R)-4-Phosphopantothenoyl)-L-cysteine + AMP + proton + Diphosphate in the cytoplasm. Phosphopantothenate-Cysteine Ligase (EC 6.3.2.-, 6.3.2.5), encoded by HMPREF9250_RS05790. Rhea 25159; KEGG R04230; MetaNetX MNXR103120.
- N-((R)-4-Phosphopantothenoyl)-L-cysteine + proton -> Carbon dioxide + Pantetheine 4-phosphate in the cytoplasm. Phosphopantothenoylcysteine Decarboxylase (EC 4.1.1.36), encoded by 883094.3.1180.peg. Rhea 16796; KEGG R03269; MetaNetX MNXR103098.
- ATP + proton + Pantetheine 4-phosphate -> Dephospho-CoA + Diphosphate in the cytoplasm. Phosphopantetheine Adenylyltransferase (Ec 2.7.7.3), encoded by 883094.3.101_15.peg or 883094.3.1578_15.peg. MetaNetX MNXR4514.
- ATP + Dephospho-CoA -> ADP + Coenzyme A + proton in the cytoplasm. Dephospho Coenzyme A Kinase (EC 2.7.1.24), encoded by 883094.3.1358_12.peg. Rhea 18248; KEGG R00130; MetaNetX MNXR97762.
- ATP + pantetheine <-> ADP + proton + Pantetheine 4-phosphate in the cytoplasm. ATP:Pantothenate 4-Phosphotransferase (EC 2.7.1.33), encoded by 883094.3.1580_7.peg or 883094.3.1814_7.peg. MetaNetX MNXR5843.
- D-4-Phosphopantothenate + CTP + L-cysteine -> N-((R)-4-Phosphopantothenoyl)-L-cysteine + CMP + proton + Diphosphate in the cytoplasm. (R)-4-Phosphopantothenate:L-Cysteine Ligase Ec:6.3.2.5, encoded by 883094.3.1180.peg. MetaNetX MNXR4400.

Genes: HMPREF9250_RS09665, 883094.3.1358_12.peg, 883094.3.1580_7.peg, 883094.3.1814_7.peg, 883094.3.1180.peg, HMPREF9250_RS05790, 883094.3.101_15.peg, 883094.3.1578_15.peg